One subsystem of AGORA2 Staphylococcus epidermidis VCU125, a genome-scale metabolic model of Staphylococcus epidermidis VCU125, version 2.01: 4 reactions and 2 genes.

1. Coniferyl aldehyde:NADP oxidoreductase
   Coniferaldehyde + H2O + NADP+ ⇌ Ferulate + 2 H+ + NADPH  (cytosol)
   Genes: SEVCU125_RS09540 or WP_002489250.1

2. Coniferyl aldehyde:NAD oxidoreductase
   Coniferaldehyde + H2O + NAD+ ⇌ Ferulate + 2 H+ + NADH  (cytosol)
   Genes: SEVCU125_RS09540 or WP_002489250.1

3. sinapoyl aldehyde:NADP oxidoreductase
   H2O + NADP+ + Sinapaldehyde ⇌ 2 H+ + NADPH + Sinapate  (cytosol)
   Genes: WP_002489250.1 or SEVCU125_RS09540

4. sinapoyl aldehyde:NAD oxidoreductase
   H2O + NAD+ + Sinapaldehyde ⇌ 2 H+ + NADH + Sinapate  (cytosol)
   Genes: WP_002489250.1 or SEVCU125_RS09540

Genes: SEVCU125_RS09540, WP_002489250.1

Subsystem: Phenylpropanoid biosynthesis